Inositol phosphate metabolism in Saccharomyces cerevisiae S288C (part 2 of 2)
Subsystem of The Consensus Genome-Scale Metabolic Model of Yeast (hongzhonglu/digital_cell_course), a genome-scale metabolic model of Saccharomyces cerevisiae S288C. It holds 158 reactions and 16 genes.

- H2O + 1-phosphatidyl-1D-myo-inositol 3-phosphate (1-18:0, 2-18:1) => 2 H+ + 1-phosphatidyl-1D-myo-inositol (1-18:0, 2-18:1) + phosphate in the cell envelope. PI 3-P phosphatase (1-18:0, 2-18:1), cell envelope (EC 3.1.3.-, 3.1.3.36), encoded by INP52 [YNL106C] or INP53 [YOR109W]. PMID 22345606. model.S(600,1792) curated (PR #222)
- H2O + 1-phosphatidyl-1D-myo-inositol 3,5-bisphosphate (1-18:1, 2-18:1) => 2 H+ + phosphate + 1-phosphatidyl-1D-myo-inositol 3-phosphate (1-18:1, 2-18:1) in the cell envelope. PI 3,5-P2 phosphatase (1-18:1, 2-18:1), cell envelope (EC 3.1.3.-, 3.1.3.36), encoded by INP52 [YNL106C] or INP53 [YOR109W]. PMID 22345606. model.S(600,1857) curated (PR #222)
- H2O + 1-phosphatidyl-1D-myo-inositol 3-phosphate (1-18:1, 2-18:1) => 2 H+ + 1-phosphatidyl-1D-myo-inositol (1-18:1, 2-18:1) + phosphate in the cell envelope. PI 3-P phosphatase (1-18:1, 2-18:1), cell envelope (EC 3.1.3.-, 3.1.3.36), encoded by INP52 [YNL106C] or INP53 [YOR109W]. PMID 22345606. model.S(600,1793) curated (PR #222)
- H2O + 1-phosphatidyl-1D-myo-inositol 3,5-bisphosphate (1-16:0, 2-16:1) => 2 H+ + phosphate + 1-phosphatidyl-1D-myo-inositol 3-phosphate (1-16:0, 2-16:1) in the cytoplasm. PI 3,5-P2 phosphatase (1-16:0, 2-16:1), cytoplasm (EC 3.1.3.-, 3.1.3.36), encoded by INP52 [YNL106C] or INP53 [YOR109W]. PMID 22345606. model.S(601,1858) curated (PR #222)
- H2O + 1-phosphatidyl-1D-myo-inositol 3-phosphate (1-16:0, 2-16:1) => 2 H+ + phosphate + 1-phosphatidyl-1D-myo-inositol (1-16:0, 2-16:1) in the cytoplasm. PI 3-P phosphatase (1-16:0, 2-16:1), cytoplasm (EC 3.1.3.-, 3.1.3.36, 3.1.3.64), encoded by YMR1 [YJR110W] or INP52 [YNL106C] or INP53 [YOR109W]. PMID 22345606. model.S(601,1794) curated (PR #222)
- H2O + 1-phosphatidyl-1D-myo-inositol 3,5-bisphosphate (1-16:1, 2-16:1) => 2 H+ + phosphate + 1-phosphatidyl-1D-myo-inositol 3-phosphate (1-16:1, 2-16:1) in the cytoplasm. PI 3,5-P2 phosphatase (1-16:1, 2-16:1), cytoplasm (EC 3.1.3.-, 3.1.3.36), encoded by INP52 [YNL106C] or INP53 [YOR109W]. PMID 22345606. model.S(601,1859) curated (PR #222)
- H2O + 1-phosphatidyl-1D-myo-inositol 3-phosphate (1-16:1, 2-16:1) => 2 H+ + phosphate + 1-phosphatidyl-1D-myo-inositol (1-16:1, 2-16:1) in the cytoplasm. PI 3-P phosphatase (1-16:1, 2-16:1), cytoplasm (EC 3.1.3.-, 3.1.3.36, 3.1.3.64), encoded by YMR1 [YJR110W] or INP52 [YNL106C] or INP53 [YOR109W]. PMID 22345606. model.S(601,1795) curated (PR #222)
- H2O + 1-phosphatidyl-1D-myo-inositol 3,5-bisphosphate (1-18:0, 2-16:1) => 2 H+ + phosphate + 1-phosphatidyl-1D-myo-inositol 3-phosphate (1-18:0, 2-16:1) in the cytoplasm. PI 3,5-P2 phosphatase (1-18:0, 2-16:1), cytoplasm (EC 3.1.3.-, 3.1.3.36), encoded by INP52 [YNL106C] or INP53 [YOR109W]. PMID 22345606. model.S(601,1860) curated (PR #222)
- H2O + 1-phosphatidyl-1D-myo-inositol 3-phosphate (1-18:0, 2-16:1) => 2 H+ + phosphate + 1-phosphatidyl-1D-myo-inositol (1-18:0, 2-16:1) in the cytoplasm. PI 3-P phosphatase (1-18:0, 2-16:1), cytoplasm (EC 3.1.3.-, 3.1.3.36, 3.1.3.64), encoded by YMR1 [YJR110W] or INP52 [YNL106C] or INP53 [YOR109W]. PMID 22345606. model.S(601,1796) curated (PR #222)
- H2O + 1-phosphatidyl-1D-myo-inositol 3,5-bisphosphate (1-18:1, 2-16:1) => 2 H+ + phosphate + 1-phosphatidyl-1D-myo-inositol 3-phosphate (1-18:1, 2-16:1) in the cytoplasm. PI 3,5-P2 phosphatase (1-18:1, 2-16:1), cytoplasm (EC 3.1.3.-, 3.1.3.36), encoded by INP52 [YNL106C] or INP53 [YOR109W]. PMID 22345606. model.S(601,1861) curated (PR #222)
- H2O + 1-phosphatidyl-1D-myo-inositol 3-phosphate (1-18:1, 2-16:1) => 2 H+ + phosphate + 1-phosphatidyl-1D-myo-inositol (1-18:1, 2-16:1) in the cytoplasm. PI 3-P phosphatase (1-18:1, 2-16:1), cytoplasm (EC 3.1.3.-, 3.1.3.36, 3.1.3.64), encoded by YMR1 [YJR110W] or INP52 [YNL106C] or INP53 [YOR109W]. PMID 22345606. model.S(601,1797) curated (PR #222)
- H2O + 1-phosphatidyl-1D-myo-inositol 3,5-bisphosphate (1-16:0, 2-18:1) => 2 H+ + phosphate + 1-phosphatidyl-1D-myo-inositol 3-phosphate (1-16:0, 2-18:1) in the cytoplasm. PI 3,5-P2 phosphatase (1-16:0, 2-18:1), cytoplasm (EC 3.1.3.-, 3.1.3.36), encoded by INP52 [YNL106C] or INP53 [YOR109W]. PMID 22345606. model.S(601,1862) curated (PR #222)
- H2O + 1-phosphatidyl-1D-myo-inositol 3-phosphate (1-16:0, 2-18:1) => 2 H+ + phosphate + 1-phosphatidyl-1D-myo-inositol (1-16:0, 2-18:1) in the cytoplasm. PI 3-P phosphatase (1-16:0, 2-18:1), cytoplasm (EC 3.1.3.-, 3.1.3.36, 3.1.3.64), encoded by YMR1 [YJR110W] or INP52 [YNL106C] or INP53 [YOR109W]. PMID 22345606. model.S(601,1798) curated (PR #222)
- H2O + 1-phosphatidyl-1D-myo-inositol 3,5-bisphosphate (1-16:1, 2-18:1) => 2 H+ + phosphate + 1-phosphatidyl-1D-myo-inositol 3-phosphate (1-16:1, 2-18:1) in the cytoplasm. PI 3,5-P2 phosphatase (1-16:1, 2-18:1), cytoplasm (EC 3.1.3.-, 3.1.3.36), encoded by INP52 [YNL106C] or INP53 [YOR109W]. PMID 22345606. model.S(601,1863) curated (PR #222)
- H2O + 1-phosphatidyl-1D-myo-inositol 3-phosphate (1-16:1, 2-18:1) => 2 H+ + phosphate + 1-phosphatidyl-1D-myo-inositol (1-16:1, 2-18:1) in the cytoplasm. PI 3-P phosphatase (1-16:1, 2-18:1), cytoplasm (EC 3.1.3.-, 3.1.3.36, 3.1.3.64), encoded by YMR1 [YJR110W] or INP52 [YNL106C] or INP53 [YOR109W]. PMID 22345606. model.S(601,1799) curated (PR #222)
- H2O + 1-phosphatidyl-1D-myo-inositol 3,5-bisphosphate (1-18:0, 2-18:1) => 2 H+ + phosphate + 1-phosphatidyl-1D-myo-inositol 3-phosphate (1-18:0, 2-18:1) in the cytoplasm. PI 3,5-P2 phosphatase (1-18:0, 2-18:1), cytoplasm (EC 3.1.3.-, 3.1.3.36), encoded by INP52 [YNL106C] or INP53 [YOR109W]. PMID 22345606. model.S(601,1864) curated (PR #222)
- H2O + 1-phosphatidyl-1D-myo-inositol 3-phosphate (1-18:0, 2-18:1) => 2 H+ + phosphate + 1-phosphatidyl-1D-myo-inositol (1-18:0, 2-18:1) in the cytoplasm. PI 3-P phosphatase (1-18:0, 2-18:1), cytoplasm (EC 3.1.3.-, 3.1.3.36, 3.1.3.64), encoded by YMR1 [YJR110W] or INP52 [YNL106C] or INP53 [YOR109W]. PMID 22345606. model.S(601,1800) curated (PR #222)
- H2O + 1-phosphatidyl-1D-myo-inositol 3,5-bisphosphate (1-18:1, 2-18:1) => 2 H+ + phosphate + 1-phosphatidyl-1D-myo-inositol 3-phosphate (1-18:1, 2-18:1) in the cytoplasm. PI 3,5-P2 phosphatase (1-18:1, 2-18:1), cytoplasm (EC 3.1.3.-, 3.1.3.36), encoded by INP52 [YNL106C] or INP53 [YOR109W]. PMID 22345606. model.S(601,1865) curated (PR #222)
- H2O + 1-phosphatidyl-1D-myo-inositol 3-phosphate (1-18:1, 2-18:1) => 2 H+ + phosphate + 1-phosphatidyl-1D-myo-inositol (1-18:1, 2-18:1) in the cytoplasm. PI 3-P phosphatase (1-18:1, 2-18:1), cytoplasm (EC 3.1.3.-, 3.1.3.36, 3.1.3.64), encoded by YMR1 [YJR110W] or INP52 [YNL106C] or INP53 [YOR109W]. PMID 22345606. model.S(601,1801) curated (PR #222)
- H2O + 1-phosphatidyl-1D-myo-inositol 4,5-bisphosphate (1-16:0, 2-16:1) => 2 H+ + phosphate + 1-phosphatidyl-1D-myo-inositol 4-phosphate (1-16:0, 2-16:1) in the cytoplasm. PI 4,5-P2 phosphatase (1-16:0, 2-16:1), cytoplasm (EC 3.1.3.-, 3.1.3.36), encoded by INP51 [YIL002C] or INP52 [YNL106C] or INP53 [YOR109W]. PMID 22345606. model.S(601,1874) curated (PR #222)
- H2O + 1-phosphatidyl-1D-myo-inositol 4-phosphate (1-16:0, 2-16:1) => 2 H+ + phosphate + 1-phosphatidyl-1D-myo-inositol (1-16:0, 2-16:1) in the cytoplasm. PI 4-P phosphatase (1-16:0, 2-16:1), cytoplasm (EC 3.1.3.-, 3.1.3.36), encoded by INP52 [YNL106C] or INP53 [YOR109W]. PMID 22345606. model.S(601,1826) curated (PR #222)
- H2O + 1-phosphatidyl-1D-myo-inositol 4,5-bisphosphate (1-16:1, 2-16:1) => 2 H+ + phosphate + 1-phosphatidyl-1D-myo-inositol 4-phosphate (1-16:1, 2-16:1) in the cytoplasm. PI 4,5-P2 phosphatase (1-16:1, 2-16:1), cytoplasm (EC 3.1.3.-, 3.1.3.36), encoded by INP51 [YIL002C] or INP52 [YNL106C] or INP53 [YOR109W]. PMID 22345606. model.S(601,1875) curated (PR #222)
- H2O + 1-phosphatidyl-1D-myo-inositol 4-phosphate (1-16:1, 2-16:1) => 2 H+ + phosphate + 1-phosphatidyl-1D-myo-inositol (1-16:1, 2-16:1) in the cytoplasm. PI 4-P phosphatase (1-16:1, 2-16:1), cytoplasm (EC 3.1.3.-, 3.1.3.36), encoded by INP52 [YNL106C] or INP53 [YOR109W]. PMID 22345606. model.S(601,1827) curated (PR #222)
- H2O + 1-phosphatidyl-1D-myo-inositol 4,5-bisphosphate (1-18:0, 2-16:1) => 2 H+ + phosphate + 1-phosphatidyl-1D-myo-inositol 4-phosphate (1-18:0, 2-16:1) in the cytoplasm. PI 4,5-P2 phosphatase (1-18:0, 2-16:1), cytoplasm (EC 3.1.3.-, 3.1.3.36), encoded by INP51 [YIL002C] or INP52 [YNL106C] or INP53 [YOR109W]. PMID 22345606. model.S(601,1876) curated (PR #222)
- H2O + 1-phosphatidyl-1D-myo-inositol 4-phosphate (1-18:0, 2-16:1) => 2 H+ + phosphate + 1-phosphatidyl-1D-myo-inositol (1-18:0, 2-16:1) in the cytoplasm. PI 4-P phosphatase (1-18:0, 2-16:1), cytoplasm (EC 3.1.3.-, 3.1.3.36), encoded by INP52 [YNL106C] or INP53 [YOR109W]. PMID 22345606. model.S(601,1828) curated (PR #222)
- H2O + 1-phosphatidyl-1D-myo-inositol 4,5-bisphosphate (1-18:1, 2-16:1) => 2 H+ + phosphate + 1-phosphatidyl-1D-myo-inositol 4-phosphate (1-18:1, 2-16:1) in the cytoplasm. PI 4,5-P2 phosphatase (1-18:1, 2-16:1), cytoplasm (EC 3.1.3.-, 3.1.3.36), encoded by INP51 [YIL002C] or INP52 [YNL106C] or INP53 [YOR109W]. PMID 22345606. model.S(601,1877) curated (PR #222)
- H2O + 1-phosphatidyl-1D-myo-inositol 4-phosphate (1-18:1, 2-16:1) => 2 H+ + phosphate + 1-phosphatidyl-1D-myo-inositol (1-18:1, 2-16:1) in the cytoplasm. PI 4-P phosphatase (1-18:1, 2-16:1), cytoplasm (EC 3.1.3.-, 3.1.3.36), encoded by INP52 [YNL106C] or INP53 [YOR109W]. PMID 22345606. model.S(601,1829) curated (PR #222)
- H2O + 1-phosphatidyl-1D-myo-inositol 4,5-bisphosphate (1-16:0, 2-18:1) => 2 H+ + phosphate + 1-phosphatidyl-1D-myo-inositol 4-phosphate (1-16:0, 2-18:1) in the cytoplasm. PI 4,5-P2 phosphatase (1-16:0, 2-18:1), cytoplasm (EC 3.1.3.-, 3.1.3.36), encoded by INP51 [YIL002C] or INP52 [YNL106C] or INP53 [YOR109W]. PMID 22345606. model.S(601,1878) curated (PR #222)
- H2O + 1-phosphatidyl-1D-myo-inositol 4-phosphate (1-16:0, 2-18:1) => 2 H+ + phosphate + 1-phosphatidyl-1D-myo-inositol (1-16:0, 2-18:1) in the cytoplasm. PI 4-P phosphatase (1-16:0, 2-18:1), cytoplasm (EC 3.1.3.-, 3.1.3.36), encoded by INP52 [YNL106C] or INP53 [YOR109W]. PMID 22345606. model.S(601,1830) curated (PR #222)
- H2O + 1-phosphatidyl-1D-myo-inositol 4,5-bisphosphate (1-16:1, 2-18:1) => 2 H+ + phosphate + 1-phosphatidyl-1D-myo-inositol 4-phosphate (1-16:1, 2-18:1) in the cytoplasm. PI 4,5-P2 phosphatase (1-16:1, 2-18:1), cytoplasm (EC 3.1.3.-, 3.1.3.36), encoded by INP51 [YIL002C] or INP52 [YNL106C] or INP53 [YOR109W]. PMID 22345606. model.S(601,1879) curated (PR #222)
- H2O + 1-phosphatidyl-1D-myo-inositol 4-phosphate (1-16:1, 2-18:1) => 2 H+ + phosphate + 1-phosphatidyl-1D-myo-inositol (1-16:1, 2-18:1) in the cytoplasm. PI 4-P phosphatase (1-16:1, 2-18:1), cytoplasm (EC 3.1.3.-, 3.1.3.36), encoded by INP52 [YNL106C] or INP53 [YOR109W]. PMID 22345606. model.S(601,1831) curated (PR #222)
- H2O + 1-phosphatidyl-1D-myo-inositol 4,5-bisphosphate (1-18:0, 2-18:1) => 2 H+ + phosphate + 1-phosphatidyl-1D-myo-inositol 4-phosphate (1-18:0, 2-18:1) in the cytoplasm. PI 4,5-P2 phosphatase (1-18:0, 2-18:1), cytoplasm (EC 3.1.3.-, 3.1.3.36), encoded by INP51 [YIL002C] or INP52 [YNL106C] or INP53 [YOR109W]. PMID 22345606. model.S(601,1880) curated (PR #222)
- H2O + 1-phosphatidyl-1D-myo-inositol 4-phosphate (1-18:0, 2-18:1) => 2 H+ + phosphate + 1-phosphatidyl-1D-myo-inositol (1-18:0, 2-18:1) in the cytoplasm. PI 4-P phosphatase (1-18:0, 2-18:1), cytoplasm (EC 3.1.3.-, 3.1.3.36), encoded by INP52 [YNL106C] or INP53 [YOR109W]. PMID 22345606. model.S(601,1832) curated (PR #222)
- H2O + 1-phosphatidyl-1D-myo-inositol 4,5-bisphosphate (1-18:1, 2-18:1) => 2 H+ + phosphate + 1-phosphatidyl-1D-myo-inositol 4-phosphate (1-18:1, 2-18:1) in the cytoplasm. PI 4,5-P2 phosphatase (1-18:1, 2-18:1), cytoplasm (EC 3.1.3.-, 3.1.3.36), encoded by INP51 [YIL002C] or INP52 [YNL106C] or INP53 [YOR109W]. PMID 22345606. model.S(601,1881) curated (PR #222)
- H2O + 1-phosphatidyl-1D-myo-inositol 4-phosphate (1-18:1, 2-18:1) => 2 H+ + phosphate + 1-phosphatidyl-1D-myo-inositol (1-18:1, 2-18:1) in the cytoplasm. PI 4-P phosphatase (1-18:1, 2-18:1), cytoplasm (EC 3.1.3.-, 3.1.3.36), encoded by INP52 [YNL106C] or INP53 [YOR109W]. PMID 22345606. model.S(601,1833) curated (PR #222)
- H2O + 1-phosphatidyl-1D-myo-inositol 4,5-bisphosphate (1-16:0, 2-16:1) => 2 H+ + phosphate + 1-phosphatidyl-1D-myo-inositol 4-phosphate (1-16:0, 2-16:1) in the endoplasmic reticulum membrane. PI 4,5-P2 phosphatase (1-16:0, 2-16:1), ER membrane (EC 3.1.3.36), encoded by INP54 [YOL065C]. PMID 22345606. model.S(1281,1882) curated (PR #222)
- H2O + 1-phosphatidyl-1D-myo-inositol 4-phosphate (1-16:0, 2-16:1) => 2 H+ + phosphate + 1-phosphatidyl-1D-myo-inositol (1-16:0, 2-16:1) in the endoplasmic reticulum membrane. PI 4-P phosphatase (1-16:0, 2-16:1), ER membrane (EC 3.1.3.-), encoded by SAC1 [YKL212W]. PMID 22345606. model.S(1281,1834) curated (PR #222)
- H2O + 1-phosphatidyl-1D-myo-inositol 4,5-bisphosphate (1-16:1, 2-16:1) => 2 H+ + phosphate + 1-phosphatidyl-1D-myo-inositol 4-phosphate (1-16:1, 2-16:1) in the endoplasmic reticulum membrane. PI 4,5-P2 phosphatase (1-16:1, 2-16:1), ER membrane (EC 3.1.3.36), encoded by INP54 [YOL065C]. PMID 22345606. model.S(1281,1883) curated (PR #222)
- H2O + 1-phosphatidyl-1D-myo-inositol 4-phosphate (1-16:1, 2-16:1) => 2 H+ + phosphate + 1-phosphatidyl-1D-myo-inositol (1-16:1, 2-16:1) in the endoplasmic reticulum membrane. PI 4-P phosphatase (1-16:1, 2-16:1), ER membrane (EC 3.1.3.-), encoded by SAC1 [YKL212W]. PMID 22345606. model.S(1281,1835) curated (PR #222)
- H2O + 1-phosphatidyl-1D-myo-inositol 4,5-bisphosphate (1-18:0, 2-16:1) => 2 H+ + phosphate + 1-phosphatidyl-1D-myo-inositol 4-phosphate (1-18:0, 2-16:1) in the endoplasmic reticulum membrane. PI 4,5-P2 phosphatase (1-18:0, 2-16:1), ER membrane (EC 3.1.3.36), encoded by INP54 [YOL065C]. PMID 22345606. model.S(1281,1884) curated (PR #222)
- H2O + 1-phosphatidyl-1D-myo-inositol 4-phosphate (1-18:0, 2-16:1) => 2 H+ + phosphate + 1-phosphatidyl-1D-myo-inositol (1-18:0, 2-16:1) in the endoplasmic reticulum membrane. PI 4-P phosphatase (1-18:0, 2-16:1), ER membrane (EC 3.1.3.-), encoded by SAC1 [YKL212W]. PMID 22345606. model.S(1281,1836) curated (PR #222)
- H2O + 1-phosphatidyl-1D-myo-inositol 4,5-bisphosphate (1-18:1, 2-16:1) => 2 H+ + phosphate + 1-phosphatidyl-1D-myo-inositol 4-phosphate (1-18:1, 2-16:1) in the endoplasmic reticulum membrane. PI 4,5-P2 phosphatase (1-18:1, 2-16:1), ER membrane (EC 3.1.3.36), encoded by INP54 [YOL065C]. PMID 22345606. model.S(1281,1885) curated (PR #222)
- H2O + 1-phosphatidyl-1D-myo-inositol 4-phosphate (1-18:1, 2-16:1) => 2 H+ + phosphate + 1-phosphatidyl-1D-myo-inositol (1-18:1, 2-16:1) in the endoplasmic reticulum membrane. PI 4-P phosphatase (1-18:1, 2-16:1), ER membrane (EC 3.1.3.-), encoded by SAC1 [YKL212W]. PMID 22345606. model.S(1281,1837) curated (PR #222)
- H2O + 1-phosphatidyl-1D-myo-inositol 4,5-bisphosphate (1-16:0, 2-18:1) => 2 H+ + phosphate + 1-phosphatidyl-1D-myo-inositol 4-phosphate (1-16:0, 2-18:1) in the endoplasmic reticulum membrane. PI 4,5-P2 phosphatase (1-16:0, 2-18:1), ER membrane (EC 3.1.3.36), encoded by INP54 [YOL065C]. PMID 22345606. model.S(1281,1886) curated (PR #222)
- H2O + 1-phosphatidyl-1D-myo-inositol 4-phosphate (1-16:0, 2-18:1) => 2 H+ + phosphate + 1-phosphatidyl-1D-myo-inositol (1-16:0, 2-18:1) in the endoplasmic reticulum membrane. PI 4-P phosphatase (1-16:0, 2-18:1), ER membrane (EC 3.1.3.-), encoded by SAC1 [YKL212W]. PMID 22345606. model.S(1281,1838) curated (PR #222)
- H2O + 1-phosphatidyl-1D-myo-inositol 4,5-bisphosphate (1-16:1, 2-18:1) => 2 H+ + phosphate + 1-phosphatidyl-1D-myo-inositol 4-phosphate (1-16:1, 2-18:1) in the endoplasmic reticulum membrane. PI 4,5-P2 phosphatase (1-16:1, 2-18:1), ER membrane (EC 3.1.3.36), encoded by INP54 [YOL065C]. PMID 22345606. model.S(1281,1887) curated (PR #222)
- H2O + 1-phosphatidyl-1D-myo-inositol 4-phosphate (1-16:1, 2-18:1) => 2 H+ + phosphate + 1-phosphatidyl-1D-myo-inositol (1-16:1, 2-18:1) in the endoplasmic reticulum membrane. PI 4-P phosphatase (1-16:1, 2-18:1), ER membrane (EC 3.1.3.-), encoded by SAC1 [YKL212W]. PMID 22345606. model.S(1281,1839) curated (PR #222)
- H2O + 1-phosphatidyl-1D-myo-inositol 4,5-bisphosphate (1-18:0, 2-18:1) => 2 H+ + phosphate + 1-phosphatidyl-1D-myo-inositol 4-phosphate (1-18:0, 2-18:1) in the endoplasmic reticulum membrane. PI 4,5-P2 phosphatase (1-18:0, 2-18:1), ER membrane (EC 3.1.3.36), encoded by INP54 [YOL065C]. PMID 22345606. model.S(1281,1888) curated (PR #222)
- H2O + 1-phosphatidyl-1D-myo-inositol 4-phosphate (1-18:0, 2-18:1) => 2 H+ + phosphate + 1-phosphatidyl-1D-myo-inositol (1-18:0, 2-18:1) in the endoplasmic reticulum membrane. PI 4-P phosphatase (1-18:0, 2-18:1), ER membrane (EC 3.1.3.-), encoded by SAC1 [YKL212W]. PMID 22345606. model.S(1281,1840) curated (PR #222)
- H2O + 1-phosphatidyl-1D-myo-inositol 4,5-bisphosphate (1-18:1, 2-18:1) => 2 H+ + phosphate + 1-phosphatidyl-1D-myo-inositol 4-phosphate (1-18:1, 2-18:1) in the endoplasmic reticulum membrane. PI 4,5-P2 phosphatase (1-18:1, 2-18:1), ER membrane (EC 3.1.3.36), encoded by INP54 [YOL065C]. PMID 22345606. model.S(1281,1889) curated (PR #222)
- H2O + 1-phosphatidyl-1D-myo-inositol 4-phosphate (1-18:1, 2-18:1) => 2 H+ + phosphate + 1-phosphatidyl-1D-myo-inositol (1-18:1, 2-18:1) in the endoplasmic reticulum membrane. PI 4-P phosphatase (1-18:1, 2-18:1), ER membrane (EC 3.1.3.-), encoded by SAC1 [YKL212W]. PMID 22345606. model.S(1281,1841) curated (PR #222)
- H+ + ATP + 1-phosphatidyl-1D-myo-inositol 4-phosphate (1-16:0, 2-16:1) => ADP + 1-phosphatidyl-1D-myo-inositol 4,5-bisphosphate (1-16:0, 2-16:1) in the cell envelope. PI 4-P 5-kinase (1-16:0, 2-16:1), cell envelope (EC 2.7.1.68), encoded by MSS4 [YDR208W]. PMID 22345606. model.S(600,1552) curated (PR #222)
- 1-phosphatidyl-1D-myo-inositol 4,5-bisphosphate (1-16:0, 2-16:1) + H2O => 2 H+ + 1-phosphatidyl-1D-myo-inositol 4-phosphate (1-16:0, 2-16:1) + phosphate in the cell envelope. PI 4,5-P2 phosphatase (1-16:0, 2-16:1), cell envelope (EC 3.1.3.-, 3.1.3.36), encoded by INP51 [YIL002C] or INP52 [YNL106C] or INP53 [YOR109W]. PMID 22345606. model.S(600,1866) curated (PR #222)
- 1-phosphatidyl-1D-myo-inositol 4-phosphate (1-16:0, 2-16:1) + H2O => 2 H+ + 1-phosphatidyl-1D-myo-inositol (1-16:0, 2-16:1) + phosphate in the cell envelope. PI 4-P phosphatase (1-16:0, 2-16:1), cell envelope (EC 3.1.3.-, 3.1.3.36), encoded by INP52 [YNL106C] or INP53 [YOR109W]. PMID 22345606. model.S(600,1818) curated (PR #222)
- H+ + ATP + 1-phosphatidyl-1D-myo-inositol 4-phosphate (1-16:1, 2-16:1) => ADP + 1-phosphatidyl-1D-myo-inositol 4,5-bisphosphate (1-16:1, 2-16:1) in the cell envelope. PI 4-P 5-kinase (1-16:1, 2-16:1), cell envelope (EC 2.7.1.68), encoded by MSS4 [YDR208W]. PMID 22345606. model.S(600,1553) curated (PR #222)
- 1-phosphatidyl-1D-myo-inositol 4,5-bisphosphate (1-16:1, 2-16:1) + H2O => 2 H+ + 1-phosphatidyl-1D-myo-inositol 4-phosphate (1-16:1, 2-16:1) + phosphate in the cell envelope. PI 4,5-P2 phosphatase (1-16:1, 2-16:1), cell envelope (EC 3.1.3.-, 3.1.3.36), encoded by INP51 [YIL002C] or INP52 [YNL106C] or INP53 [YOR109W]. PMID 22345606. model.S(600,1867) curated (PR #222)
- 1-phosphatidyl-1D-myo-inositol 4-phosphate (1-16:1, 2-16:1) + H2O => 2 H+ + 1-phosphatidyl-1D-myo-inositol (1-16:1, 2-16:1) + phosphate in the cell envelope. PI 4-P phosphatase (1-16:1, 2-16:1), cell envelope (EC 3.1.3.-, 3.1.3.36), encoded by INP52 [YNL106C] or INP53 [YOR109W]. PMID 22345606. model.S(600,1819) curated (PR #222)
- H+ + ATP + 1-phosphatidyl-1D-myo-inositol 4-phosphate (1-18:0, 2-16:1) => ADP + 1-phosphatidyl-1D-myo-inositol 4,5-bisphosphate (1-18:0, 2-16:1) in the cell envelope. PI 4-P 5-kinase (1-18:0, 2-16:1), cell envelope (EC 2.7.1.68), encoded by MSS4 [YDR208W]. PMID 22345606. model.S(600,1554) curated (PR #222)
- 1-phosphatidyl-1D-myo-inositol 4,5-bisphosphate (1-18:0, 2-16:1) + H2O => 2 H+ + 1-phosphatidyl-1D-myo-inositol 4-phosphate (1-18:0, 2-16:1) + phosphate in the cell envelope. PI 4,5-P2 phosphatase (1-18:0, 2-16:1), cell envelope (EC 3.1.3.-, 3.1.3.36), encoded by INP51 [YIL002C] or INP52 [YNL106C] or INP53 [YOR109W]. PMID 22345606. model.S(600,1868) curated (PR #222)
- 1-phosphatidyl-1D-myo-inositol 4-phosphate (1-18:0, 2-16:1) + H2O => 2 H+ + 1-phosphatidyl-1D-myo-inositol (1-18:0, 2-16:1) + phosphate in the cell envelope. PI 4-P phosphatase (1-18:0, 2-16:1), cell envelope (EC 3.1.3.-, 3.1.3.36), encoded by INP52 [YNL106C] or INP53 [YOR109W]. PMID 22345606. model.S(600,1820) curated (PR #222)
- H+ + ATP + 1-phosphatidyl-1D-myo-inositol 4-phosphate (1-18:1, 2-16:1) => ADP + 1-phosphatidyl-1D-myo-inositol 4,5-bisphosphate (1-18:1, 2-16:1) in the cell envelope. PI 4-P 5-kinase (1-18:1, 2-16:1), cell envelope (EC 2.7.1.68), encoded by MSS4 [YDR208W]. PMID 22345606. model.S(600,1555) curated (PR #222)
- 1-phosphatidyl-1D-myo-inositol 4,5-bisphosphate (1-18:1, 2-16:1) + H2O => 2 H+ + 1-phosphatidyl-1D-myo-inositol 4-phosphate (1-18:1, 2-16:1) + phosphate in the cell envelope. PI 4,5-P2 phosphatase (1-18:1, 2-16:1), cell envelope (EC 3.1.3.-, 3.1.3.36), encoded by INP51 [YIL002C] or INP52 [YNL106C] or INP53 [YOR109W]. PMID 22345606. model.S(600,1869) curated (PR #222)
- 1-phosphatidyl-1D-myo-inositol 4-phosphate (1-18:1, 2-16:1) + H2O => 2 H+ + 1-phosphatidyl-1D-myo-inositol (1-18:1, 2-16:1) + phosphate in the cell envelope. PI 4-P phosphatase (1-18:1, 2-16:1), cell envelope (EC 3.1.3.-, 3.1.3.36), encoded by INP52 [YNL106C] or INP53 [YOR109W]. PMID 22345606. model.S(600,1821) curated (PR #222)
- H+ + ATP + 1-phosphatidyl-1D-myo-inositol 4-phosphate (1-16:0, 2-18:1) => ADP + 1-phosphatidyl-1D-myo-inositol 4,5-bisphosphate (1-16:0, 2-18:1) in the cell envelope. PI 4-P 5-kinase (1-16:0, 2-18:1), cell envelope (EC 2.7.1.68), encoded by MSS4 [YDR208W]. PMID 22345606. model.S(600,1556) curated (PR #222)
- 1-phosphatidyl-1D-myo-inositol 4,5-bisphosphate (1-16:0, 2-18:1) + H2O => 2 H+ + 1-phosphatidyl-1D-myo-inositol 4-phosphate (1-16:0, 2-18:1) + phosphate in the cell envelope. PI 4,5-P2 phosphatase (1-16:0, 2-18:1), cell envelope (EC 3.1.3.-, 3.1.3.36), encoded by INP51 [YIL002C] or INP52 [YNL106C] or INP53 [YOR109W]. PMID 22345606. model.S(600,1870) curated (PR #222)
- 1-phosphatidyl-1D-myo-inositol 4-phosphate (1-16:0, 2-18:1) + H2O => 2 H+ + 1-phosphatidyl-1D-myo-inositol (1-16:0, 2-18:1) + phosphate in the cell envelope. PI 4-P phosphatase (1-16:0, 2-18:1), cell envelope (EC 3.1.3.-, 3.1.3.36), encoded by INP52 [YNL106C] or INP53 [YOR109W]. PMID 22345606. model.S(600,1822) curated (PR #222)
- H+ + ATP + 1-phosphatidyl-1D-myo-inositol 4-phosphate (1-16:1, 2-18:1) => ADP + 1-phosphatidyl-1D-myo-inositol 4,5-bisphosphate (1-16:1, 2-18:1) in the cell envelope. PI 4-P 5-kinase (1-16:1, 2-18:1), cell envelope (EC 2.7.1.68), encoded by MSS4 [YDR208W]. PMID 22345606. model.S(600,1557) curated (PR #222)
- 1-phosphatidyl-1D-myo-inositol 4,5-bisphosphate (1-16:1, 2-18:1) + H2O => 2 H+ + 1-phosphatidyl-1D-myo-inositol 4-phosphate (1-16:1, 2-18:1) + phosphate in the cell envelope. PI 4,5-P2 phosphatase (1-16:1, 2-18:1), cell envelope (EC 3.1.3.-, 3.1.3.36), encoded by INP51 [YIL002C] or INP52 [YNL106C] or INP53 [YOR109W]. PMID 22345606. model.S(600,1871) curated (PR #222)
- 1-phosphatidyl-1D-myo-inositol 4-phosphate (1-16:1, 2-18:1) + H2O => 2 H+ + 1-phosphatidyl-1D-myo-inositol (1-16:1, 2-18:1) + phosphate in the cell envelope. PI 4-P phosphatase (1-16:1, 2-18:1), cell envelope (EC 3.1.3.-, 3.1.3.36), encoded by INP52 [YNL106C] or INP53 [YOR109W]. PMID 22345606. model.S(600,1823) curated (PR #222)
- H+ + ATP + 1-phosphatidyl-1D-myo-inositol 4-phosphate (1-18:0, 2-18:1) => ADP + 1-phosphatidyl-1D-myo-inositol 4,5-bisphosphate (1-18:0, 2-18:1) in the cell envelope. PI 4-P 5-kinase (1-18:0, 2-18:1), cell envelope (EC 2.7.1.68), encoded by MSS4 [YDR208W]. PMID 22345606. model.S(600,1558) curated (PR #222)
- 1-phosphatidyl-1D-myo-inositol 4,5-bisphosphate (1-18:0, 2-18:1) + H2O => 2 H+ + 1-phosphatidyl-1D-myo-inositol 4-phosphate (1-18:0, 2-18:1) + phosphate in the cell envelope. PI 4,5-P2 phosphatase (1-18:0, 2-18:1), cell envelope (EC 3.1.3.-, 3.1.3.36), encoded by INP51 [YIL002C] or INP52 [YNL106C] or INP53 [YOR109W]. PMID 22345606. model.S(600,1872) curated (PR #222)
- 1-phosphatidyl-1D-myo-inositol 4-phosphate (1-18:0, 2-18:1) + H2O => 2 H+ + 1-phosphatidyl-1D-myo-inositol (1-18:0, 2-18:1) + phosphate in the cell envelope. PI 4-P phosphatase (1-18:0, 2-18:1), cell envelope (EC 3.1.3.-, 3.1.3.36), encoded by INP52 [YNL106C] or INP53 [YOR109W]. PMID 22345606. model.S(600,1824) curated (PR #222)
- H+ + ATP + 1-phosphatidyl-1D-myo-inositol 4-phosphate (1-18:1, 2-18:1) => ADP + 1-phosphatidyl-1D-myo-inositol 4,5-bisphosphate (1-18:1, 2-18:1) in the cell envelope. PI 4-P 5-kinase (1-18:1, 2-18:1), cell envelope (EC 2.7.1.68), encoded by MSS4 [YDR208W]. PMID 22345606. model.S(600,1559) curated (PR #222)
- 1-phosphatidyl-1D-myo-inositol 4,5-bisphosphate (1-18:1, 2-18:1) + H2O => 2 H+ + 1-phosphatidyl-1D-myo-inositol 4-phosphate (1-18:1, 2-18:1) + phosphate in the cell envelope. PI 4,5-P2 phosphatase (1-18:1, 2-18:1), cell envelope (EC 3.1.3.-, 3.1.3.36), encoded by INP51 [YIL002C] or INP52 [YNL106C] or INP53 [YOR109W]. PMID 22345606. model.S(600,1873) curated (PR #222)
- 1-phosphatidyl-1D-myo-inositol 4-phosphate (1-18:1, 2-18:1) + H2O => 2 H+ + 1-phosphatidyl-1D-myo-inositol (1-18:1, 2-18:1) + phosphate in the cell envelope. PI 4-P phosphatase (1-18:1, 2-18:1), cell envelope (EC 3.1.3.-, 3.1.3.36), encoded by INP52 [YNL106C] or INP53 [YOR109W]. PMID 22345606. model.S(600,1825) curated (PR #222)